Glyoxylate and dicarboxylate metabolism in Brachyspira pilosicoli WesB
Subsystem of Path2Models BMID000000142505, a genome-scale metabolic model of Brachyspira pilosicoli WesB. It holds 13 reactions and 13 genes.
The model assigns no subsystems; reactions are grouped by the KEGG pathway of their KEGG reaction, so a group may be only a fragment of its pathway. Arrows are two-way because the pipeline did not curate directions.

1. isocitrate hydro-lyase (cis-aconitate-forming), EC 4.2.1.3
   H2O + cis-aconitate(3-) <=> isocitrate(3-)  (intracellular)
   Genes: WESB_1660
   KEGG R01900

2. citrate hydro-lyase (cis-aconitate-forming), EC 4.2.1.3, 4.2.1.4
   H2O + cis-aconitate(3-) <=> citrate  (intracellular)
   Genes: WESB_1660
   KEGG R01325

3. acetyl-CoA:oxaloacetate C-acetyltransferase (thioester-hydrolysing), EC 2.3.3.1, 2.3.3.3, 4.1.3.7
   H2O + acetyl-CoA(4-) + oxaloacetate <=> H(+) + CoA + citrate  (intracellular)
   Genes: WESB_1658
   KEGG R00351

4. Acetyl-CoA:acetyl-CoA C-acetyltransferase, EC 2.3.1.16, 2.3.1.9
   CoA + acetoacetyl-CoA(4-) <=> 2 acetyl-CoA(4-)  (intracellular)
   Genes: WESB_0374 or WESB_2023
   KEGG R00238

5. L-Glutamate:ammonia ligase (ADP-forming), EC 6.3.1.2
   H(+) + L-glutamine zwitterion + ADP + phosphate <=> NH4(+) + ATP + L-glutamate  (intracellular)
   Genes: WESB_1521
   KEGG R00253

6. ATP:(R)-glycerate 3-phosphotransferase, EC 2.7.1.31
   H(+) + 3-phospho-D-glycerate + ADP <=> D-glycerate + ATP  (intracellular)
   Genes: WESB_1936
   KEGG R01514

7. 4-hydroxy-2-oxoglutarate glyoxylate-lyase (pyruvate-forming), EC 4.1.1.3, 4.1.2.14, 4.1.3.16
   pyruvate + glyoxylate <=> 4-hydroxy-2-oxoglutarate(2-)  (intracellular)
   Genes: WESB_1773
   KEGG R00470

8. 1,2-Ethanediol:NAD+ oxidoreductase, EC 1.1.1.77
   H(+) + NADH(2-) + glycolaldehyde <=> ethylene glycol + NAD(+)  (intracellular)
   Genes: WESB_1300
   KEGG R01781

9. 2-Phosphoglycolate phosphohydrolase, EC 3.1.3.18
   H2O + 2-phosphonatoglycolate(3-) <=> glycolate + phosphate  (intracellular)
   Genes: WESB_0803 or WESB_1237
   KEGG R01334

10. (3R)-3-Hydroxybutanoyl-CoA hydro-lyase, EC 1.1.1.36, 4.2.1.55
   H2O + crotonoyl-CoA(4-) <=> (R)-3-hydroxybutanoyl-CoA(4-)  (intracellular)
   Genes: WESB_2022
   KEGG R03027

11. hydrogen-peroxide:hydrogen-peroxide oxidoreductase, EC 1.11.1.21, 1.11.1.6
   2 H2O + dioxygen <=> 2 hydrogen peroxide  (intracellular)
   Genes: WESB_1068
   KEGG R00009

12. 5,10-Methylenetetrahydrofolate:glycine hydroxymethyltransferase, EC 2.1.2.1
   (6R)-5,10-methylenetetrahydrofolate + H2O + glycine <=> L-serine + (6S)-5,6,7,8-tetrahydrofolate  (intracellular)
   Genes: WESB_0361
   KEGG R00945

13. L-Serine:glyoxylate aminotransferase, EC 2.6.1.45
   L-serine + glyoxylate <=> glycine + 3-hydroxypyruvate  (intracellular)
   Genes: WESB_0361
   KEGG R00588